GCF_000154205.1_ASM15420v1_genomic (zimmmermann-kogadeeva-group/GEMsembler): chitin degradation III (Serratia)
Organism: an organism or community that the file does not name
8 reactions and 1 gene.

1. chitobiose N-acetylglucosaminohydrolase (rxn00016_c0), EC 3.2.1.52, 3.2.1.29, 3.2.1.30
   H2O + Chitobiose -> 2 N-Acetyl-D-glucosamine  (cytosol)
   Genes: NZ_DS362242.1_25863_23671
   KEGG R00022, R06141; MetaNetX MNXR95628

2. beta-D-Galactosyl-1,4-beta-D-glucosylceramide N-acetylhexosaminohydrolase (rxn02495_c0), EC 3.2.1.52, 3.2.1.29, 3.2.1.30
   H2O + GA2 -> LacCer + N-Acetyl-D-chondrosamine  (cytosol)
   Genes: NZ_DS362242.1_25863_23671
   KEGG R03492, R06001; MetaNetX MNXR108207

3. Trihexosylceramide N-acetylhexosaminohydrolase (rxn02922_c0), EC 3.2.1.52, 3.2.1.29, 3.2.1.30
   H2O + Globoside -> N-Acetyl-D-chondrosamine + Trihexosylceramide  (cytosol)
   Genes: NZ_DS362242.1_25863_23671
   KEGG R04184, R05963; MetaNetX MNXR108717

4. N-Acetyl-D-galactosaminyl-(N-acetylneuraminyl)-D-galactosyl-D- glucosylceramide N-acetylhexosaminohydrolase (rxn06737_c0), EC 3.2.1.52, 3.2.1.29, 3.2.1.30
   H2O + GM2 -> N-Acetyl-D-chondrosamine + GM3  (cytosol)
   Genes: NZ_DS362242.1_25863_23671
   KEGG R04586, R06004; MetaNetX MNXR108983

5. chitobiose N-acetylglucosaminohydrolase (rxn15005_c0), EC 3.2.1.52, 3.2.1.29, 3.2.1.30
   H2O + Chitobiose -> 2 N-Acetyl-beta-D-glucosamine  (cytosol)
   Genes: NZ_DS362242.1_25863_23671

6. beta-D-Galactosyl-1,4-beta-D-glucosylceramide N-acetylhexosaminohydrolase (rxn15406_c0), EC 3.2.1.52, 3.2.1.29, 3.2.1.30
   H2O + GA2 -> LacCer + N-Acetyl-beta-D-galactosamine  (cytosol)
   Genes: NZ_DS362242.1_25863_23671

7. Trihexosylceramide N-acetylhexosaminohydrolase (rxn15451_c0), EC 3.2.1.52, 3.2.1.29, 3.2.1.30
   H2O + Globoside -> Trihexosylceramide + N-Acetyl-beta-D-galactosamine  (cytosol)
   Genes: NZ_DS362242.1_25863_23671

8. N-Acetyl-D-galactosaminyl-(N-acetylneuraminyl)-D-galactosyl-D- glucosylceramide N-acetylhexosaminohydrolase (rxn15478_c0), EC 3.2.1.52, 3.2.1.29, 3.2.1.30
   H2O + GM2 -> GM3 + N-Acetyl-beta-D-galactosamine  (cytosol)
   Genes: NZ_DS362242.1_25863_23671